One subsystem of SRR9220358.asm1 (Gibbons-Lab/2021_microbiome_course_data), a genome-scale metabolic model of an organism or community that the file does not name: 17 reactions and 13 genes.
The model file names no subsystems; reactions are grouped by the subsystem or pathway that their identifiers have in BiGG, VMH, KEGG or MetaCyc, so a group may be only a fragment of its pathway.

1. Aldehyde dehydrogenase  propanal  NAD
   H2O + NAD+ + Propanal => 2 H+ + NADH + Propionate (n-C3:0)  (cytosol)
   Genes: k141_69_172

2. Aldehyde dehydrogenase  aminoacetaldehyde  NAD
   Aminoacetaldehyde C2H5NO + H2O + NAD+ => Glycine + 2 H+ + NADH  (cytosol)
   Genes: k141_69_172

3. Aldehyde dehydrogenase  pentanal  NAD, EC 1.2.1.19, 1.2.1.24, 1.2.1.3
   H2O + NAD+ + Pentanal => 2 H+ + NADH + Pentanoate  (cytosol)
   Genes: k141_69_172

4. Aldehyde dehydrogenase  hexanal  NAD, EC 1.2.1.3, 1.2.1.36, 1.2.1.48, 1.2.1.5
   H2O + Hexanal + NAD+ => 2 H+ + Hexanoate (n-C6:0) + NADH  (cytosol)
   Genes: k141_69_172

5. Arabinose reductase, EC 1.1.1.2, 1.1.1.21
   L-Arabinose + H+ + NADPH <=> L Arabinitol + NADP+  (cytosol)
   Genes: k141_94_10

6. Beta glucosidase  cellobiose, EC 3.2.1.21, 3.2.1.74
   Cellobiose + H2O => 2 D-Glucose  (extracellular space)
   Genes: k141_28_186 or k141_68_67

7. Beta glucosidase  methyl alpha D glucoside, EC 3.2.1.21
   H2O + Alpha Methyl D glucoside => D-Glucose + Methanol  (extracellular space)
   Genes: k141_28_186

8. Beta glucosidase, EC 3.2.1.21
   H2O + Beta Methylglucoside => D-Glucose + Methanol  (extracellular space)
   Genes: k141_28_186

9. Galactarate dehydratase, EC 4.2.1.42
   D Galactarate => 5 Dehydro 4 deoxy D glucarate + H2O  (cytosol)
   Genes: k141_94_130

10. 5 dehydro 4 deoxyglucarate aldolase, EC 4.1.2.20
   5 Dehydro 4 deoxy D glucarate => 2 Hydroxy 3 oxopropanoate + Pyruvate  (cytosol)

11. 2 hydroxy 3 oxopropionate reductase  NAD, EC 1.1.1.60
   (R)-Glycerate + NAD+ <=> 2 Hydroxy 3 oxopropanoate + H+ + NADH  (cytosol)
   Genes: k141_94_127

12. Glucarate dehydratase, EC 4.2.1.40
   D-Glucarate => 5 Dehydro 4 deoxy D glucarate + H2O  (cytosol)
   Genes: k141_68_189

13. Glyoxalate carboligase, EC 4.1.1.47
   2 Glyoxylate + H+ => 2 Hydroxy 3 oxopropanoate + CO2  (cytosol)
   Genes: k141_76_734

14. Inositol catabolic reactions  lumped
   2-Inosose + ATP => ADP + Dihydroxyacetone phosphate + 2 H+ + Malonate semialdehyde  (cytosol)
   Genes: k141_94_141

15. Methyl cis aconitase
   2-Methylcitrate <=> Methylisocitrate  (cytosol)
   Genes: k141_69_154

16. B phosphoglucomutase, EC 5.4.2.6
   Beta D glucose 6 phosphate <=> Beta D Glucose 1 phosphate  (cytosol)
   Genes: k141_20_142 or k141_76_103

17. Salicin 6 phosphate glucohydrolase, EC 3.2.1.86
   H2O + Salicin 6-phosphate => 2 Hydroxymethyl phenol + D-Glucose 6-phosphate  (cytosol)
   Genes: k141_68_67 or k141_79_235 or (k141_68_67 and k141_79_235)

Subsystem: Carbohydrates and related molecules